# Carbon fixation pathways in prokaryotes - Staphylococcus aureus subsp. aureus ST228/16035 (MRSA)
KEGG pathway sauq00720
Organism: Staphylococcus aureus subsp. aureus ST228/16035 (MRSA) (Prokaryotes > Bacteria > Bacilli > Staphylococcus)
Projected from a reference pathway through KEGG orthologs, so not all of it need apply to this organism.
Only part of this genome's gene assignments is listed here.
Class: Metabolism > Energy metabolism

Phosphate acetyltransferase-acetate kinase pathway, acetyl-CoA => acetate (module M00579, complete in this genome):
1) Acetyl-CoA <=> Acetyl phosphate. Acetyl-CoA + Orthophosphate <=> CoA + Acetyl phosphate (R00230, EC 2.3.1.8). Catalysed by phosphate acetyltransferase: pta (SAI4T8_1004520).
2) Acetyl phosphate <=> Acetate. ATP + Acetate <=> ADP + Acetyl phosphate (R00315, EC 2.7.2.1). Catalysed by acetate kinase: ackA (SAI4T8_1012500).

Reductive citrate cycle (Arnon-Buchanan cycle) (module M00173, partly present):
1) Acetyl-CoA => Pyruvate. 2 Reduced ferredoxin + Acetyl-CoA + CO2 + 2 H+ <=> 2 Oxidized ferredoxin + Pyruvate + CoA (R01196, EC 1.2.7.11). Catalysed by 2-oxoglutarate/2-oxoacid ferredoxin oxidoreductase subunit alpha: SAI4T8_1009270; 2-oxoglutarate/2-oxoacid ferredoxin oxidoreductase subunit beta: SAI4T8_1009280.
2) Pyruvate => Phosphoenolpyruvate. Reaction R00199 or R00206.
3) Phosphoenolpyruvate => Oxaloacetate. Reaction R00345.
- Alternative to steps 2-3: Pyruvate => Oxaloacetate. ATP + Pyruvate + HCO3- <=> ADP + Orthophosphate + Oxaloacetate (R00344, EC 6.4.1.1). Catalysed by pyruvate carboxylase: pycA (SAI4T8_1007920).
4) Oxaloacetate => (S)-Malate. Reaction R00342.
5) (S)-Malate <=> Fumarate. (S)-Malate <=> Fumarate + H2O (R01082, EC 4.2.1.2). Catalysed by fumarate hydratase, class II: SAI4T8_1013710.
6) Fumarate <=> Succinate. Quinone + Succinate <=> Hydroquinone + Fumarate (R02164, EC 1.3.5.1). Catalysed by succinate dehydrogenase flavoprotein subunit: SAI4T8_1008170; succinate dehydrogenase iron-sulfur subunit: SAI4T8_1008180; succinate dehydrogenase cytochrome b subunit: sdhC (SAI4T8_1008160).
7) Succinate => Succinyl-CoA. ATP + Succinate + CoA <=> ADP + Orthophosphate + Succinyl-CoA (R00405, EC 6.2.1.5). Catalysed by succinyl-CoA synthetase alpha subunit: sucD (SAI4T8_1008890); succinyl-CoA synthetase beta subunit: sucC (SAI4T8_1008880).
8) Succinyl-CoA => 2-Oxoglutarate. 2 Reduced ferredoxin + Succinyl-CoA + CO2 + 2 H+ <=> 2 Oxidized ferredoxin + 2-Oxoglutarate + CoA (R01197, EC 1.2.7.11, 1.2.7.3). Catalysed by 2-oxoglutarate/2-oxoacid ferredoxin oxidoreductase subunit alpha: SAI4T8_1009270; 2-oxoglutarate/2-oxoacid ferredoxin oxidoreductase subunit beta: SAI4T8_1009280.
9) 2-Oxoglutarate => Isocitrate. Isocitrate + NADP+ <=> 2-Oxoglutarate + CO2 + NADPH + H+ (R00267, EC 1.1.1.42). Catalysed by isocitrate dehydrogenase: citC (SAI4T8_1012350).
10) Isocitrate => cis-Aconitate. Isocitrate <=> cis-Aconitate + H2O (R01900, EC 4.2.1.3). Catalysed by aconitate hydratase: citB (SAI4T8_1009690).
11) cis-Aconitate => Citrate. Citrate <=> cis-Aconitate + H2O (R01325, EC 4.2.1.3). Catalysed by aconitate hydratase: citB.
12) Citrate => (3S)-Citryl-CoA. Reaction R01322.
13) (3S)-Citryl-CoA => Oxaloacetate + Acetyl-CoA. Reaction R00354.

Further reactions:
- Acetyl-CoA => Malonyl-CoA. ATP + Acetyl-CoA + HCO3- <=> ADP + Orthophosphate + Malonyl-CoA (R00742, EC 6.4.1.2). Catalysed by acetyl-CoA carboxylase, biotin carboxylase subunit: accC (SAI4T8_1011090), accC_1 (SAI4T8_1011680); acetyl-CoA carboxylase carboxyl transferase subunit alpha: accA (SAI4T8_1012400); acetyl-CoA carboxylase carboxyl transferase subunit beta: accD (SAI4T8_1012410); acetyl-CoA carboxylase biotin carboxyl carrier protein: accB (SAI4T8_1011100).
- Acetoacetyl-CoA => Acetyl-CoA. 2 Acetyl-CoA <=> CoA + Acetoacetyl-CoA (R00238, EC 2.3.1.9). Catalysed by acetyl-CoA C-acetyltransferase: SAI4T8_1002720, SAI4T8_1004450.
- Formate + Tetrahydrofolate => 10-Formyltetrahydrofolate. Tetrahydrofolate + Formate + ATP <=> ADP + Orthophosphate + 10-Formyltetrahydrofolate (R00943, EC 6.3.4.3). Catalysed by formate--tetrahydrofolate ligase: fhs (SAI4T8_1012700).
- 10-Formyltetrahydrofolate => 5,10-Methenyltetrahydrofolate. 5,10-Methenyltetrahydrofolate + H2O <=> 10-Formyltetrahydrofolate + H+ (R01655, EC 3.5.4.9). Catalysed by methylenetetrahydrofolate dehydrogenase (NADP+) / methenyltetrahydrofolate cyclohydrolase: folD (SAI4T8_1007520).
- 5,10-Methenyltetrahydrofolate => 5,10-Methylenetetrahydrofolate. 5,10-Methylenetetrahydrofolate + NADP+ <=> 5,10-Methenyltetrahydrofolate + NADPH (R01220, EC 1.5.1.5). Catalysed by methylenetetrahydrofolate dehydrogenase (NADP+) / methenyltetrahydrofolate cyclohydrolase: folD.
- Acetate => Acetyl-CoA. ATP + Acetate + CoA <=> AMP + Diphosphate + Acetyl-CoA (R00235, EC 6.2.1.1). Catalysed by acetyl-CoA synthetase: acs (SAI4T8_1012710), SAI4T8_1019490.

Modules complete in this genome:
- Phosphate acetyltransferase-acetate kinase pathway, acetyl-CoA => acetate (M00579)
